Pentose phosphate pathway in Escherichia coli str. K-12 substr. MG1655
Subsystem of m9-EX_glyc_e5.0-deletion_Ar2Context_Model (extrevaro/e-merlin), a genome-scale metabolic model of Escherichia coli str. K-12 substr. MG1655. It holds 12 reactions and 15 genes.
The model file names no subsystems; reactions are grouped by the subsystem or pathway that their identifiers have in BiGG, VMH, KEGG or MetaCyc, so a group may be only a fragment of its pathway.

1. Glucose 6-phosphate dehydrogenase, EC 1.1.1.363, 1.1.1.49
   D-Glucose 6-phosphate + Nicotinamide adenine dinucleotide phosphate <-> 6-phospho-D-glucono-1,5-lactone + H+ + Nicotinamide adenine dinucleotide phosphate - reduced  (cytosol)
   Genes: zwf

2. 6-phosphogluconolactonase, EC 3.1.1.31
   6-phospho-D-glucono-1,5-lactone + H2O -> 6-Phospho-D-gluconate + H+  (cytosol)
   Genes: pgl

3. 6-phosphogluconate dehydratase, EC 4.2.1.12
   6-Phospho-D-gluconate -> 2-Dehydro-3-deoxy-D-gluconate 6-phosphate + H2O  (cytosol)
   Genes: edd

4. 2-dehydro-3-deoxy-phosphogluconate aldolase, EC 4.1.2.14, 4.1.2.55
   2-Dehydro-3-deoxy-D-gluconate 6-phosphate -> Glyceraldehyde 3-phosphate + Pyruvate  (cytosol)
   Genes: eda

5. Transketolase, EC 2.2.1.1
   Alpha-D-Ribose 5-phosphate + D-Xylulose 5-phosphate <-> Glyceraldehyde 3-phosphate + Sedoheptulose 7-phosphate  (cytosol)
   Genes: tktB or tktA

6. Transketolase, EC 2.2.1.1
   D-Erythrose 4-phosphate + D-Xylulose 5-phosphate <-> D-Fructose 6-phosphate + Glyceraldehyde 3-phosphate  (cytosol)
   Genes: tktB or tktA

7. Transaldolase, EC 2.2.1.2
   Glyceraldehyde 3-phosphate + Sedoheptulose 7-phosphate <-> D-Erythrose 4-phosphate + D-Fructose 6-phosphate  (cytosol)
   Genes: talB or talA

8. Sedoheptulose 1,7-bisphosphate D-glyceraldehyde-3-phosphate-lyase, EC 4.1.2, 4.1.2.13
   Sedoheptulose 1,7-bisphosphate <-> Dihydroxyacetone phosphate + D-Erythrose 4-phosphate  (cytosol)
   Genes: fbaA

9. Phosphofructokinase (s7p), EC 2.7.1, 2.7.1.11
   ATP C10H12N5O13P3 + Sedoheptulose 7-phosphate -> ADP C10H12N5O10P2 + H+ + Sedoheptulose 1,7-bisphosphate  (cytosol)
   Genes: pfkA

10. Phosphogluconate dehydrogenase, EC 1.1.1.351, 1.1.1.44
   6-Phospho-D-gluconate + Nicotinamide adenine dinucleotide phosphate -> CO2 + Nicotinamide adenine dinucleotide phosphate - reduced + D-Ribulose 5-phosphate  (cytosol)
   Genes: gnd

11. Ribulose 5-phosphate 3-epimerase, EC 5.1.3.1
   D-Ribulose 5-phosphate <-> D-Xylulose 5-phosphate  (cytosol)
   Genes: rpe or sgcE

12. Ribose-5-phosphate isomerase, EC 5.3.1.6
   Alpha-D-Ribose 5-phosphate <-> D-Ribulose 5-phosphate  (cytosol)
   Genes: rpiA or rpiB

Genes: eda, edd, fbaA, zwf, gnd, pgl, pfkA, rpe, sgcE, rpiA, rpiB, tktB, tktA, talB, talA